2016_02_25_model (marichards/methanococcus): Isoprenoid Biosynthesis; Archaeal Lipids
Organism: an organism or community that the file does not name
7 reactions and 6 genes.

reaction | equation | compartment | EC | gene rule | PMID
(S)-3-Hydroxy-3-methylglutaryl-CoA acetoacetyl-CoA-lyase | Acetyl-CoA + H2O + Acetoacetyl-CoA → H+ + CoA + HMG-CoA | cytosol | 2.3.3.10, 4.1.3.5 | mmp1211 | -
(R)-Mevalonate:NADP+ oxidoreductase (CoA acylating) | 2 H+ + 2 NADPH + HMG-CoA → CoA + 2 NADP + Mevalonic acid | cytosol | 1.1.1.34 | mmp0087 | -
ATP:(R)-mevalonate 5-phosphotransferase | ATP + Mevalonic acid ⇌ ADP + 5-phosphomevalonate | cytosol | 2.7.1.36 | mmp1335 | -
5-diphosphomevalonate carboxylase | 5-phosphomevalonate ⇌ CO2 + Isopentenyl phosphate | cytosol | 4.1.1.33 | - | -
Isopentenyl phosphate kinase | Phosphate + Isopentenyl phosphate ⇌ Isopentenyldiphosphate | cytosol | - | mmp1645 | -
Isopentenyl-diphosphate delta3-delta2-isomerase | Isopentenyldiphosphate ⇌ DMAPP | cytosol | 5.3.3.2 | mmp0043 | -
sn-Glycerol-3-phosphate:NAD+ 2-oxidoreductase | H+ + NADH + Glycerone-phosphate ⇌ NAD + Glycerol-3-phosphate | cytosol | 1.1.1.8, 1.1.1.94, 1.1.1.261 | mmp0225 | -

Genes: mmp1335, mmp0043, mmp1211, mmp0225, mmp0087, mmp1645